Valine, leucine, and isoleucine metabolism in an organism or community that the file does not name
Subsystem of NT5004 (franciscozorrilla/melanie_screen_GEMs), a genome-scale metabolic model of an organism or community that the file does not name. It holds 14 reactions and 11 genes.
The model file names no subsystems; reactions are grouped by the subsystem or pathway that their identifiers have in BiGG, VMH, KEGG or MetaCyc, so a group may be only a fragment of its pathway.

- H+ + 2 Pyruvate -> (S)-2-Acetolactate + CO2 in the cytosol. Acetolactate synthase (EC 2.2.1.6), encoded by NZ_CP040530_1_3279 or NZ_CP040530_1_4822 or NZ_CP040530_1_4823 or (NZ_CP040530_1_3279 and NZ_CP040530_1_4823) or (NZ_CP040530_1_4822 and NZ_CP040530_1_4823).
- (R)-2,3-Dihydroxy-3-methylbutanoate -> 3-Methyl-2-oxobutanoate + H2O in the cytosol. Dihydroxy-acid dehydratase (2,3-dihydroxy-3-methylbutanoate) (EC 4.2.1.9), encoded by NZ_CP040530_1_4824.
- 3-Methyl-2-oxobutanoate + Acetyl-CoA + H2O -> 3-Carboxy-3-hydroxy-4-methylpentanoate + Coenzyme A + H+ in the cytosol. 2-isopropylmalate synthase (EC 2.3.3.13), encoded by NZ_CP040530_1_4602 or NZ_CP040530_1_4605.
- 2-Isopropylmaleate + H2O <-> 3-Carboxy-3-hydroxy-4-methylpentanoate in the cytosol. 2-isopropylmalate hydratase (EC 4.2.1.33), encoded by NZ_CP040530_1_4604 or (NZ_CP040530_1_4603 and NZ_CP040530_1_4604).
- 2-Oxoglutarate + L-Valine <-> 3-Methyl-2-oxobutanoate + L-Glutamate in the cytosol. Valine transaminase (EC 2.6.1.6), encoded by NZ_CP040530_1_1786.
- 2-Oxoglutarate + L-Isoleucine <-> (S)-3-Methyl-2-oxopentanoate + L-Glutamate in the cytosol. Isoleucine transaminase (EC 2.6.1.42), encoded by NZ_CP040530_1_1786.
- 2-Oxoglutarate + L-Leucine <-> 4-Methyl-2-oxopentanoate + L-Glutamate in the cytosol. Leucine transaminase (EC 2.6.1.67), encoded by NZ_CP040530_1_1786.
- 3-Carboxy-2-hydroxy-4-methylpentanoate + Nicotinamide adenine dinucleotide -> 3-Carboxy-4-methyl-2-oxopentanoate + H+ + Nicotinamide adenine dinucleotide - reduced in the cytosol. 3-isopropylmalate dehydrogenase (EC 1.1.1.85), encoded by NZ_CP040530_1_4601.
- 3-Carboxy-4-methyl-2-oxopentanoate + H+ -> 4-Methyl-2-oxopentanoate + CO2 in the cytosol. 2-Oxo-4-methyl-3-carboxypentanoate decarboxylation (EC 1.1.1.85), encoded by NZ_CP040530_1_4601 (can also be spontaneous).
- 3-Carboxy-2-hydroxy-4-methylpentanoate <-> 2-Isopropylmaleate + H2O in the cytosol. 3-isopropylmalate dehydratase (EC 4.2.1.33), encoded by NZ_CP040530_1_4604 or (NZ_CP040530_1_4603 and NZ_CP040530_1_4604).
- L-Threonine -> 2-Oxobutanoate + Ammonium in the cytosol. L-threonine deaminase (EC 4.3.1.19), encoded by NZ_CP040530_1_2586.
- 2-Oxobutanoate + H+ + Pyruvate -> (S)-2-Aceto-2-hydroxybutanoate + CO2 in the cytosol. 2-aceto-2-hydroxybutanoate synthase (EC 2.2.1.6), encoded by NZ_CP040530_1_3279 or NZ_CP040530_1_4822 or NZ_CP040530_1_4823 or (NZ_CP040530_1_3279 and NZ_CP040530_1_4823) or (NZ_CP040530_1_4822 and NZ_CP040530_1_4823).
- (S)-2-Aceto-2-hydroxybutanoate + H+ + Nicotinamide adenine dinucleotide phosphate - reduced <-> (R)-2,3-Dihydroxy-3-methylpentanoate + Nicotinamide adenine dinucleotide phosphate in the cytosol. Ketol-acid reductoisomerase (2-Acetolactate) (EC 1.1.1.86), no gene assigned.
- (R)-2,3-Dihydroxy-3-methylpentanoate -> (S)-3-Methyl-2-oxopentanoate + H2O in the cytosol. Dihydroxy-acid dehydratase (2,3-dihydroxy-3-methylpentanoate) (EC 4.2.1.9), encoded by NZ_CP040530_1_4824.